Path2Models BMID000000142238: Aflatoxin biosynthesis
Organism: Chlamydia psittaci 08DC60
1 reaction and 4 genes.
The model assigns no subsystems; reactions are grouped by the KEGG pathway of their KEGG reaction, so a group may be only a fragment of its pathway. Arrows are two-way because the pipeline did not curate directions.

- H(+) + malonyl-CoA(5-) + ADP + phosphate <-> acetyl-CoA(4-) + ATP + bicarbonate in the intracellular. Acetyl-CoA:carbon-dioxide ligase (ADP-forming) (EC 6.4.1.2), encoded by CPS0D_0382 or CPS0D_0417 or CPS0D_0604 or CPS0D_0605. KEGG R00742.